Model Exported from COBRA Toolbox (emilpaulitz/PCM): MetaCyc:guanosine ribonucleotides de novo biosynthesis
Organism: an organism or community that the file does not name
6 reactions and 2 genes.

reaction | equation | compartment | EC | gene rule | PMID
R00330: ATP:GDP phosphotransferase | Adenosine 5-triphosphate + Guanosine diphosphate + 0.00284732 prot_G01365 -> Adenosine 5-diphosphate + Guanosine triphosphate | chloroplast | 2.7.4.6 | ATZin9_5G61400 | -
R00332_REV: ATP:GMP phosphotransferase (reversible) | Adenosine 5-diphosphate + 2 H+, proton + Guanosine diphosphate + 0.126103 prot_Q94JM2 -> Adenosine 5-triphosphate + GMP | chloroplast | 2.7.4.8 | At3g06200 | -
R00332: ATP:GMP phosphotransferase | Adenosine 5-triphosphate + GMP + 0.126103 prot_Q94JM2 -> Adenosine 5-diphosphate + 2 H+, proton + Guanosine diphosphate | chloroplast | 2.7.4.8 | At3g06200 | -
R01130: IMP:NAD+ oxidoreductase | H2O, water + H+, proton + Inosine 5-Monophosphate + NAD+ + 0.447453 prot_standard -> NADH + Xanthosine 5'-phosphate | chloroplast | 1.1.1.205 | - | -
R01130_REV: IMP:NAD+ oxidoreductase (reversible) | NADH + Xanthosine 5'-phosphate + 0.447453 prot_standard -> H2O, water + H+, proton + Inosine 5-Monophosphate + NAD+ | chloroplast | 1.1.1.205 | - | -
R01231: xanthosine-5'-phosphate:L-glutamine amido-ligase (AMP-forming) | H2O, water + Adenosine 5-triphosphate + Glutamine + Xanthosine 5'-phosphate + 0.447453 prot_standard -> Adenosine 5-monophosphate + Diphosphate, Pyrophosphate + Glutamate + 2 H+, proton + GMP | chloroplast | 6.3.5.2 | - | -